47715.587 (emmamglass/ProbioticsAndWomensHealth): Tyrosine metabolism
Organism: Lacticaseibacillus rhamnosus
4 reactions and 5 genes.
The model file names no subsystems; reactions are grouped by the subsystem or pathway that their identifiers have in BiGG, VMH, KEGG or MetaCyc, so a group may be only a fragment of its pathway.
Gene identifiers with a prefix, such as lros:LROSL1_0248, appear to be sequence matches in KEGG and can belong to other species.

- 3,4-Dihydroxymandelaldehyde + NADH + H+ <=> 3,4-Dihydroxyphenylethyleneglycol + NAD in the cytosol. 3,4-Dihydroxyphenylglycolaldehyde Reductase (EC 1.1.1.1), encoded by lros:LROSL1_0248 or reh:H16_B1699 or lrl:LC705_00751.
- 4-Hydroxyphenylacetaldehyde + NADH + H+ <=> Tyrosol + NAD in the cytosol. 4-Hydroxyphenylethanol:NAD+ oxidoreductase (EC 1.1.1.1, 1.1.1.90), encoded by lrh:LGG_02693.
- 3-Fumarylpyruvate + H2O => Pyruvate + H+ + Fumarate in the cytosol. 3-Fumarylpyruvate Fumarylhydrolase (EC 3.7.1.-, 3.7.1.20, 3.7.1.5), encoded by rain:Rai3103_09340.
- 2 p-hydroxyphenylpyruvate + O2 => 2 4-Hydroxyphenylacetate + 2 CO2 in the cytosol. 4-Hydroxyphenylpyruvate:oxygen oxidoreductase (decarboxylating) (EC 1.2.3.13), no gene assigned.

Genes: lros:LROSL1_0248, reh:H16_B1699, lrl:LC705_00751, lrh:LGG_02693, rain:Rai3103_09340